Pathway: Citrate cycle (TCA cycle) - Candidatus Arthromitus sp. SFB-mouse-NL
KEGG pathway aso00020
Organism: Candidatus Arthromitus sp. SFB-mouse-NL (Prokaryotes > Bacteria > Clostridia > Neoarthromitus)
Projected from a reference pathway through KEGG orthologs, so not all of it need apply to this organism.
Class: Metabolism > Carbohydrate metabolism

[Reactions]
  2-Oxoglutarate <=> Succinyl-CoA. 2 Reduced ferredoxin + Succinyl-CoA + CO2 + 2 H+ <=> 2 Oxidized ferredoxin + 2-Oxoglutarate + CoA (R01197, EC 1.2.7.11, 1.2.7.3). Catalysed by 2-oxoglutarate/2-oxoacid ferredoxin oxidoreductase subunit alpha: SFBmNL_01422; 2-oxoglutarate/2-oxoacid ferredoxin oxidoreductase subunit beta: SFBmNL_01421; 2-oxoglutarate ferredoxin oxidoreductase subunit delta: SFBmNL_01423; 2-oxoglutarate ferredoxin oxidoreductase subunit gamma: SFBmNL_01420.
  Pyruvate <=> Acetyl-CoA. 2 Reduced ferredoxin + Acetyl-CoA + CO2 + 2 H+ <=> 2 Oxidized ferredoxin + Pyruvate + CoA (R01196, EC 1.2.7.1, 1.2.7.11). Catalysed by 2-oxoglutarate/2-oxoacid ferredoxin oxidoreductase subunit alpha: SFBmNL_01422; 2-oxoglutarate/2-oxoacid ferredoxin oxidoreductase subunit beta: SFBmNL_01421; pyruvate-ferredoxin/flavodoxin oxidoreductase: nifJ (SFBmNL_00595).

[Modules complete in this genome]
  Pyruvate oxidation, pyruvate => acetyl-CoA (M00307)
